One subsystem of Leptolyngbya_sp.O-77 (paromita98/RECONSTRUCTION-OF-GENOME-SCALE-METABOLIC-MODEL), a genome-scale metabolic model of an organism or community that the file does not name: 3 reactions and 1 gene.

1. UDP-N-acetyl-D-glucosamine 2-epimerase, EC 5.1.3.14
   H2O + UDP-N-acetylglucosamine → UDP + N-Acetyl-D-mannosamine  (cytosol)
   Genes: NZ_AP017367_1_1305544_1306629
   KEGG R00414; MetaNetX MNXR105025

2. UDP-N-acetyl-D-glucosamine 2-epimerase, EC 5.1.3.14
   UDP-N-acetylglucosamine ⇌ UDP-N-acetyl-D-mannosamine  (cytosol)
   Genes: NZ_AP017367_1_1305544_1306629
   MetaNetX MNXR105024

3. N-acetyl-D-mannosamine N-acetylmannosaminohydrolase, EC 5.1.3.14
   H2O + UDP-N-acetyl-D-mannosamine → UDP + N-Acetyl-D-mannosamine  (cytosol)
   Genes: NZ_AP017367_1_1305544_1306629
   MetaNetX MNXR107680

Subsystem: Salmonella enterica serotype O:54 O antigen biosynthesis